De Novo Triacylglycerol Biosynthesis TG(22:5(4Z,7Z,10Z,13Z,16Z)/14:0/22:5(4Z,7Z,10Z,13Z,16Z)) (SMP0025436, PW026311)

Organism: Homo sapiens
Category: Metabolite Pathway / Metabolic

Reactions:
1. NADH + Dihydroxyacetone phosphate + Hydrogen Ion => NAD + Glycerol 3-phosphate; catalyst: Glycerol-3-phosphate dehydrogenase [NAD(+)], cytoplasmic (GPD1)
2. Osbondoyl-CoA + Glycerol 3-phosphate => Coenzyme A + LPA(22:5(4Z,7Z,10Z,13Z,16Z)/0:0); catalyst: Glycerol-3-phosphate acyltransferase 1, mitochondrial (GPAM)
3. LPA(22:5(4Z,7Z,10Z,13Z,16Z)/0:0) + Tetradecanoyl-CoA => Coenzyme A + PA(22:5(4Z,7Z,10Z,13Z,16Z)/14:0); catalyst: 1-acyl-sn-glycerol-3-phosphate acyltransferase alpha (AGPAT1)
4. Water + PA(22:5(4Z,7Z,10Z,13Z,16Z)/14:0) => DG(22:5(4Z,7Z,10Z,13Z,16Z)/14:0/0:0) + Phosphate; catalyst: Phosphatidate phosphatase LPIN1 (LPIN1)
5. Osbondoyl-CoA + DG(22:5(4Z,7Z,10Z,13Z,16Z)/14:0/0:0) => Coenzyme A + TG(22:5(4Z,7Z,10Z,13Z,16Z)/14:0/22:5(4Z,7Z,10Z,13Z,16Z)); catalyst: Diacylglycerol O-acyltransferase 1 (DGAT1)

Linked pathways:
Glycolysis via Dihydroxyacetone phosphate

Proteins:
Glycerol-3-phosphate acyltransferase 1, mitochondrial (GPAM, Q9HCL2); Glycerol-3-phosphate dehydrogenase [NAD(+)], cytoplasmic (GPD1, P21695); 1-acyl-sn-glycerol-3-phosphate acyltransferase alpha (AGPAT1, Q99943); Diacylglycerol O-acyltransferase 1 (DGAT1, O75907); Phosphatidate phosphatase LPIN1 (LPIN1, Q14693)

Metabolites:
Coenzyme A; DG(22:5(4Z,7Z,10Z,13Z,16Z)/14:0/0:0); Dihydroxyacetone phosphate; Glycerol 3-phosphate; Hydrogen Ion; LPA(22:5(4Z,7Z,10Z,13Z,16Z)/0:0); NAD; NADH; Osbondoyl-CoA; PA(22:5(4Z,7Z,10Z,13Z,16Z)/14:0); Phosphate; TG(22:5(4Z,7Z,10Z,13Z,16Z)/14:0/22:5(4Z,7Z,10Z,13Z,16Z)); Tetradecanoyl-CoA; Water

Summary:
A triglyceride (TG, triacylglycerol, TAG, or triacylglyceride) is an ester derived from glycerol and three fatty acids. Triglycerides are the main constituents of body fat in humans and other animals, as well as vegetable fat. They are also present in the blood to enable the bidirectional transference of adipose fat and blood glucose from the liver, and are a major component of human skin oils. (Wikipedia) De novo biosynthesis of triglycerides is also known as the phosphatidic acid pathway, and it is mainly associated with the liver and adipose tissue. All membrane-localized enzymes are coloured dark green in the image. First, dihydroxyacetone phosphate (or glycerone phosphate) from glycolysis is used by the cytosolic enzyme glycerol-3-phosphate dehydrogenase [NAD(+)] to synthesize sn-glycerol 3-phosphate. Second, the mitochondrial outer membrane enzyme glycerol-3-phosphate acyltransferase esterifies an acyl-group to the sn-1 position of sn-glycerol 3-phosphate to form 1-acyl-sn-glycerol 3-phosphate (lysophosphatidic acid or LPA). The next three steps are localized to the endoplasmic reticulum membrane. The enzyme 1-acyl-sn-glycerol-3-phosphate acyltransferase converts LPA into phosphatidic acid (1,2-diacyl-sn-glycerol 3-phosphate) by esterifying an acyl-group to the sn-2 position of the glycerol backbone. Next, magnesium-dependent phosphatidate phosphatase catalyzes the conversion of phosphatidic acid into diacylglycerol. Last, the enzyme diacylglycerol O-acyltransferase synthesizes triacylglycerol from diacylglycerol and a fatty acyl-CoA.

References:
PMID 18238778, PMID 21873652, PMID 16214399, PMID 8944226, PMID 24549054, PMID 7772607, PMID 14702039, PMID 17974005